One subsystem of Lactobacillus kunkeei strain LMbo (Tjmoutinho/Lactobacillus), a genome-scale metabolic model of Apilactobacillus kunkeei: 3 reactions and 4 genes.
The model file names no subsystems; reactions are grouped by the subsystem or pathway that their identifiers have in BiGG, VMH, KEGG or MetaCyc, so a group may be only a fragment of its pathway.

1. 1D-myo-Inositol 3-phosphate phosphohydrolase, EC 3.1.3.25
   H2O + Inositol 3-phosphate => Phosphate + L-Inositol  (cytosol)
   Genes: 148814_._13_._peg_._877

2. ATP:streptomycin 6-phosphotransferase, EC 2.7.1.72
   ATP + Streptomycin <=> ADP + Streptomycin 6-phosphate  (cytosol)
   Genes: 148814_._13_._peg_._1015 or 148814_._13_._peg_._589

3. ATP:D-glucose 6-phosphotransferase, EC 2.7.1.1, 2.7.1.2
   ATP + D-Glucose <=> ADP + H+ + D-glucose-6-phosphate  (cytosol)
   Genes: 148814_._13_._peg_._735

Genes: 148814_._13_._peg_._877, 148814_._13_._peg_._1015, 148814_._13_._peg_._589, 148814_._13_._peg_._735

Subsystem: Streptomycin biosynthesis